TRANSPORT, GOLGI APPARATUS in an organism or community that the file does not name
Subsystem of reduced_model_S11 (LewisLabUCSD/iCHO3K), a genome-scale metabolic model of an organism or community that the file does not name. It holds 42 reactions and 37 genes.

- alpha galnac globoside [cytosol] <=> alpha galnac globoside [Golgi apparatus]. acgagbside hs intracellular transport, no gene assigned.
- n-acetyl-d-glucosamine [Golgi apparatus] <=> n-acetyl-d-glucosamine [cytosol]. N-acetyl-glucosamine golgi transport, encoded by Abcc1.
- 3',8'-ld1 [Golgi apparatus] <=> 3',8'-ld1 [cytosol]. blood group intracellular transport, no gene assigned.
- acetate [cytosol] <=> acetate [Golgi apparatus]. acetate transport, Golgi apparatus, encoded by Slc16a13.
- cdp-ribitol [cytosol] => cdp-ribitol [Golgi apparatus]. CDP-ribitol transport, encoded by Slc38a2 or Slc7a2 or Slc6a14 or Slc7a1 or Slc38a1 or Slc38a4 or Slc7a3 or (Slc6a19 and Cltrn) or (Slc6a19 and Ace2).
- cdp c9h12n3o11p2 [cytosol] <=> CDP [Golgi apparatus]. CDP intracellular transport, encoded by Slc38a5 or Slc38a3.
- n-acylsphingosine [cytosol] <=> n-acylsphingosine [Golgi apparatus]. ceramide transport protein, encoded by Cert1.
- d-glucosyl-n-acylsphingosine [cytosol] <=> d-glucosyl-n-acylsphingosine [Golgi apparatus]. ceramide transport protein, encoded by Cert1.
- cmp c9h12n3o8p [Golgi apparatus] + cmp-n-acetylneuraminate [cytosol] <=> cmp-n-acetylneuraminate [Golgi apparatus] + cmp c9h12n3o8p [cytosol]. CMP-Sia Golgi transport via CMP antiport, encoded by Slc35a1.
- co2 [cytosol] <=> co2 [Golgi apparatus]. CO2 Golgi transport, no gene assigned.
- CoA [cytosol] <=> CoA [Golgi apparatus]. CoA transport in Golgi via diffusion, no gene assigned.
- digalactosylceramide [cytosol] <=> digalactosylceramide [Golgi apparatus]. digalside hs intracellular transport, no gene assigned.
- f1alpha [Golgi apparatus] <=> f1alpha [lysosome]. F1alpha transport (from golgi to lysosome), no gene assigned.
- iv3-a-neu5ac,iii4-a-fuc-lc4cer [Golgi apparatus] <=> iv3-a-neu5ac,iii4-a-fuc-lc4cer [cytosol]. blood group intracellular transport, no gene assigned.
- (gal)4 (glc)1 (glcnac)3 (lfuc)3 (cer)1 (13 - 14) [Golgi apparatus] <=> (gal)4 (glc)1 (glcnac)3 (lfuc)3 (cer)1 (13 - 14) [cytosol]. blood group intracellular transport, no gene assigned.
- gal-glcnac-gal globoside [cytosol] <=> gal-glcnac-gal globoside [Golgi apparatus]. galacglcgalgbside hs intracellular transport, no gene assigned.
- gdp-l-fucose [cytosol] + gmp c10h12n5o8p [Golgi apparatus] <=> gdp-l-fucose [Golgi apparatus] + gmp c10h12n5o8p [cytosol]. GDPFuc Golgi transport via GMP antiport, encoded by Slc35c1.
- gdp c10h12n5o11p2 [cytosol] <=> gdp c10h12n5o11p2 [Golgi apparatus]. GDP cytosol - golgi transport, no gene assigned.
- d-glucose [cytosol] <=> d-glucose [Golgi apparatus]. glucose transport, Golgi apparatus, encoded by Slc2a1 or Slc50a1.
- h2o [cytosol] <=> h2o [Golgi apparatus]. H2O transport, Golgi apparatus, no gene assigned.
- atp c10h12n5o13p3 [Golgi apparatus] <=> atp c10h12n5o13p3 [cytosol]. HMR_6578, encoded by Arcn1 or Cope or Copa or Copb1 or Copg2 or Copg1 or Copb2.
- H+ [cytosol] + gdp c10h12n5o11p2 [cytosol] <=> H+ [Golgi apparatus] + gdp c10h12n5o11p2 [Golgi apparatus]. HMR_7743, encoded by Kpna6 or Xpo7 or Xpo6.
- 9-o-acetylated gd3 [cytosol] <=> 9-o-acetylated gd3 [Golgi apparatus]. oagd3 hs intracellular transport, no gene assigned.
- 9-o-acetylated gt3 [cytosol] <=> 9-o-acetylated gt3 [Golgi apparatus]. oagt3 hs intracellular transport, no gene assigned.
- 3'-phosphoadenosine 5'-phosphosulfate; (2r,3s,4r,5r)-5-(6-amino-9h-purin-9-yl)-4-hydroxy-2-({[(sulfonatooxy)phosphinato]oxy}methyl)oxolan-3-yl phosphate [cytosol] <=> 3'-phosphoadenosine 5'-phosphosulfate; (2r,3s,4r,5r)-5-(6-amino-9h-purin-9-yl)-4-hydroxy-2-({[(sulfonatooxy)phosphinato]oxy}methyl)oxolan-3-yl phosphate [Golgi apparatus]. 3'-Phosphoadenylyl sufate Golgi transport, encoded by Slc35b2.
- adenosine 3',5'-bismonophosphate [Golgi apparatus] => adenosine 3',5'-bismonophosphate [cytosol]. adenosine 3',5'-bisphosphate Golgi transport, no gene assigned.
- phosphate [Golgi apparatus] => phosphate [cytosol]. phosphate transport, Golgi apparatus, no gene assigned.
- 1-phosphatidyl-1d-myo-inositol(1-) [Golgi apparatus] <=> 1-phosphatidyl-1d-myo-inositol(1-) [cytosol]. SameRxns108, no gene assigned.
- phosphatidylinositol 4,5-bisphosphate [Golgi apparatus] <=> phosphatidylinositol 4,5-bisphosphate [cytosol]. SameRxns109, no gene assigned.
- trihexosyl ceramide [cytosol] <=> trihexosyl ceramide [Golgi apparatus]. SameRxns148, no gene assigned.
- gt3 [cytosol] <=> gt3 [Golgi apparatus]. SameRxns150, no gene assigned.
- atp c10h12n5o13p3 [Golgi apparatus] <=> atp c10h12n5o13p3 [extracellular space]. SameRxns165, no gene assigned.
- protein-linked serine or threonine residue (o-glycosylation site) [Golgi apparatus] <=> protein-linked serine or threonine residue (o-glycosylation site) [lysosome]. Ser/Thr transport (from golgi to lysosome), no gene assigned.
- xyl-l-ser (protein) [endoplasmic reticulum] => xyl-l-ser (protein) [Golgi apparatus]. Xyl-L-Ser (protein) transport from endoplasmic reticulum to Golgi apparatus, no gene assigned.
- (gal)1 (galnac)1 (glcnac)1 (ser/thr)1 [Golgi apparatus] => (gal)1 (galnac)1 (glcnac)1 (ser/thr)1 [extracellular space]. HMR 7182, no gene assigned.
- atp c10h12n5o13p3 [cytosol] + h2o [cytosol] + chsterol c [Golgi apparatus] => H+ [cytosol] + phosphate [cytosol] + adp c10h12n5o10p2 [cytosol] + chsterol c [cytosol]. cholesterol efflux (ATP depedent), golgi, encoded by Abca1.
- chsterol c [cytosol] <=> chsterol c [Golgi apparatus]. HMR 1916, encoded by Npc1 or Npc2.
- udpgalactose [cytosol] + ump c9h11n2o9p [Golgi apparatus] <=> ump c9h11n2o9p [cytosol] + udpgalactose [Golgi apparatus]. UDP-Gal Golgi transport via CMP antiport, encoded by Slc35a2.
- ump c9h11n2o9p [cytosol] + udp-d-glucuronate [Golgi apparatus] <=> udp-d-glucuronate [cytosol] + ump c9h11n2o9p [Golgi apparatus]. UDPGlcA Golgi transport via UMP antiport, no gene assigned.
- udp-d-xylose [cytosol] + ump c9h11n2o9p [Golgi apparatus] <=> ump c9h11n2o9p [cytosol] + udp-d-xylose [Golgi apparatus]. UDP-Xyl Golgi transport via CMP antiport, encoded by Slc35b4.
- udp-n-acetyl-d-galactosamine [cytosol] + ump c9h11n2o9p [Golgi apparatus] <=> ump c9h11n2o9p [cytosol] + udp-n-acetyl-d-galactosamine [Golgi apparatus]. UDP-GalNAc Golgi transport via CMP antiport, encoded by Slc35a2.
- udp-n-acetyl-d-glucosamine [cytosol] + ump c9h11n2o9p [Golgi apparatus] <=> ump c9h11n2o9p [cytosol] + udp-n-acetyl-d-glucosamine [Golgi apparatus]. UDP-GlcNAc Golgi transport via CMP antiport, encoded by Slc35a3 or Slc35b4 or Slc35d2.

Genes: Abcc1, Slc16a13, Slc38a2, Slc7a2, Slc6a14, Slc7a1, Slc38a1, Slc38a4, Slc7a3, Slc6a19, Cltrn, Ace2, Slc38a5, Slc38a3, Cert1, Abca1, Slc35a1, Slc35c1, Slc2a1, Slc50a1, Npc1, Npc2, Arcn1, Cope, Copa, Copb1, Copg2, Copg1, Copb2, Kpna6, Xpo7, Xpo6, Slc35b2, Slc35a2, Slc35b4, Slc35a3, Slc35d2